Fatty acid degradation - Polaribacter sp. BM10
KEGG pathway pola00071
Organism: Polaribacter sp. BM10 (Prokaryotes > Bacteria > Bacteroidota > Polaribacter)
The steps and any description are KEGG's general ones. This genome's genes are matched to them by orthology.
Class: Metabolism > Lipid metabolism

## Reactions
- (S)-3-Hydroxyhexadecanoyl-CoA <=> 3-Oxopalmitoyl-CoA. (S)-3-Hydroxyhexadecanoyl-CoA + NAD+ <=> 3-Oxopalmitoyl-CoA + NADH + H+ (R04737, EC 1.1.1.35). Catalysed by 3-hydroxyacyl-CoA dehydrogenase: BXQ17_00110.
- 3-Oxopalmitoyl-CoA <=> Tetradecanoyl-CoA + Acetyl-CoA. Tetradecanoyl-CoA + Acetyl-CoA <=> CoA + 3-Oxopalmitoyl-CoA (R03991, EC 2.3.1.16). Catalysed by acetyl-CoA acyltransferase: BXQ17_00105.
- (S)-3-Hydroxytetradecanoyl-CoA <=> 3-Oxotetradecanoyl-CoA. (S)-3-Hydroxytetradecanoyl-CoA + NAD+ <=> 3-Oxotetradecanoyl-CoA + NADH (R04739, EC 1.1.1.35). Catalysed by 3-hydroxyacyl-CoA dehydrogenase: BXQ17_00110.
- 3-Oxotetradecanoyl-CoA <=> Lauroyl-CoA + Acetyl-CoA. Lauroyl-CoA + Acetyl-CoA <=> CoA + 3-Oxotetradecanoyl-CoA (R03858, EC 2.3.1.16). Catalysed by acetyl-CoA acyltransferase: BXQ17_00105.
- (S)-3-Hydroxydodecanoyl-CoA <=> 3-Oxododecanoyl-CoA. (S)-3-Hydroxydodecanoyl-CoA + NAD+ <=> 3-Oxododecanoyl-CoA + NADH + H+ (R04741, EC 1.1.1.35). Catalysed by 3-hydroxyacyl-CoA dehydrogenase: BXQ17_00110.
- 3-Oxododecanoyl-CoA <=> Decanoyl-CoA + Acetyl-CoA. Decanoyl-CoA + Acetyl-CoA <=> CoA + 3-Oxododecanoyl-CoA (R04742, EC 2.3.1.16). Catalysed by acetyl-CoA acyltransferase: BXQ17_00105.
- (S)-Hydroxydecanoyl-CoA <=> 3-Oxodecanoyl-CoA. (S)-Hydroxydecanoyl-CoA + NAD+ <=> 3-Oxodecanoyl-CoA + NADH + H+ (R04743, EC 1.1.1.35). Catalysed by 3-hydroxyacyl-CoA dehydrogenase: BXQ17_00110.
- 3-Oxodecanoyl-CoA <=> Octanoyl-CoA + Acetyl-CoA. Octanoyl-CoA + Acetyl-CoA <=> CoA + 3-Oxodecanoyl-CoA (R03778, EC 2.3.1.16). Catalysed by acetyl-CoA acyltransferase: BXQ17_00105.
- (S)-3-Hydroxyoctanoyl-CoA <=> 3-Oxooctanoyl-CoA. (S)-3-Hydroxyoctanoyl-CoA + NAD+ <=> 3-Oxooctanoyl-CoA + NADH + H+ (R04745, EC 1.1.1.35). Catalysed by 3-hydroxyacyl-CoA dehydrogenase: BXQ17_00110.
- 3-Oxooctanoyl-CoA <=> Hexanoyl-CoA + Acetyl-CoA. Hexanoyl-CoA + Acetyl-CoA <=> CoA + 3-Oxooctanoyl-CoA (R04747, EC 2.3.1.16). Catalysed by acetyl-CoA acyltransferase: BXQ17_00105.
- (S)-Hydroxyhexanoyl-CoA <=> 3-Oxohexanoyl-CoA. (S)-Hydroxyhexanoyl-CoA + NAD+ <=> 3-Oxohexanoyl-CoA + NADH + H+ (R04748, EC 1.1.1.35). Catalysed by 3-hydroxyacyl-CoA dehydrogenase: BXQ17_00110.
- 3-Oxohexanoyl-CoA <=> Butanoyl-CoA + Acetyl-CoA. Acetyl-CoA + Butanoyl-CoA <=> CoA + 3-Oxohexanoyl-CoA (R01177, EC 2.3.1.16, 2.3.1.9). Catalysed by acetyl-CoA C-acetyltransferase: BXQ17_01110; acetyl-CoA acyltransferase: BXQ17_00105.
- (S)-3-Hydroxybutanoyl-CoA <=> Acetoacetyl-CoA. (S)-3-Hydroxybutanoyl-CoA + NAD+ <=> Acetoacetyl-CoA + NADH + H+ (R01975, EC 1.1.1.35). Catalysed by 3-hydroxyacyl-CoA dehydrogenase: BXQ17_00110.
- Acetoacetyl-CoA <=> Acetyl-CoA. 2 Acetyl-CoA <=> CoA + Acetoacetyl-CoA (R00238, EC 2.3.1.16, 2.3.1.9). Catalysed by acetyl-CoA C-acetyltransferase: BXQ17_01110; acetyl-CoA acyltransferase: BXQ17_00105.
- Hexadecanoic acid <=> Palmitoyl-CoA. ATP + Hexadecanoic acid + CoA <=> AMP + Palmitoyl-CoA + Diphosphate (R01280, EC 6.2.1.3). Catalysed by long-chain-fatty-acid---CoA ligase: BXQ17_02000.
- Glutaryl-CoA => Crotonoyl-CoA. Glutaryl-CoA + FAD <=> FADH2 + Crotonoyl-CoA + CO2 (R02487, EC 1.3.8.6). Catalysed by glutaryl-CoA dehydrogenase: BXQ17_09185.

## Modules complete in this genome
- beta-Oxidation, acyl-CoA synthesis (M00086)
